Pathway: Metabolic pathways - Cupriavidus campinensis (part 3 of 9)
KEGG pathway ccam01100
Organism: Cupriavidus campinensis (Prokaryotes > Bacteria > Betaproteobacteria > Cupriavidus)
Projected from a reference pathway through KEGG orthologs, so not all of it need apply to this organism.

[Ornithine biosynthesis, glutamate => ornithine (module M00028, complete in this genome)]
2) N-Acetyl-L-glutamate <=> N-Acetyl-L-glutamate 5-phosphate. ATP + N-Acetyl-L-glutamate <=> ADP + N-Acetyl-L-glutamate 5-phosphate (R02649, EC 2.7.2.8). Catalysed by acetylglutamate kinase: argB (M5D45_00840).
3) N-Acetyl-L-glutamate 5-phosphate <=> N-Acetyl-L-glutamate 5-semialdehyde. N-Acetyl-L-glutamate 5-semialdehyde + Orthophosphate + NADP+ <=> N-Acetyl-L-glutamate 5-phosphate + NADPH + H+ (R03443, EC 1.2.1.38). Catalysed by N-acetyl-gamma-glutamyl-phosphate reductase: argC (M5D45_00885), argC (M5D45_27650).
4) N-Acetyl-L-glutamate 5-semialdehyde <=> N-Acetylornithine. N-Acetylornithine + 2-Oxoglutarate <=> N-Acetyl-L-glutamate 5-semialdehyde + L-Glutamate (R02283, EC 2.6.1.11). Catalysed by acetylornithine/N-succinyldiaminopimelate aminotransferase: M5D45_13665.
5) N-Acetylornithine <=> L-Ornithine. N-Acetylornithine + H2O <=> Acetate + L-Ornithine (R00669, EC 3.5.1.16). Catalysed by acetylornithine deacetylase: argE (M5D45_06315). Alternatively: N-Acetylornithine + L-Glutamate <=> L-Ornithine + N-Acetyl-L-glutamate (R02282, EC 2.3.1.35). Catalysed by glutamate N-acetyltransferase / amino-acid N-acetyltransferase: argJ.

[Glyoxylate cycle (module M00012, complete in this genome)]
1) Acetyl-CoA + Oxaloacetate <=> Citrate. Reaction R00351 (M5D45_05675, gltA, M5D45_25725, prpC), as in step 1 of module M00009.
2) Citrate <=> cis-Aconitate. Reaction R01325 (acnB, acnA), as in step 2 of module M00009.
3) cis-Aconitate <=> Isocitrate. Reaction R01900 (acnB, acnA), as in step 2 of module M00009.
4) Isocitrate <=> Glyoxylate. Isocitrate <=> Succinate + Glyoxylate (R00479, EC 4.1.3.1). Catalysed by isocitrate/methylisocitrate lyase: aceA.
5) Acetyl-CoA + Glyoxylate <=> (S)-Malate. (S)-Malate + CoA <=> Acetyl-CoA + H2O + Glyoxylate (R00472, EC 2.3.3.9). Catalysed by malate synthase: aceB (M5D45_09025).
6) (S)-Malate <=> Oxaloacetate. Reaction R00342 (M5D45_11640), as in step 10 of module M00009.

[Glycolysis, core module involving three-carbon compounds (module M00002, complete in this genome)]
1) Glycerone phosphate <=> D-Glyceraldehyde 3-phosphate. D-Glyceraldehyde 3-phosphate <=> Glycerone phosphate (R01015, EC 5.3.1.1). Catalysed by triosephosphate isomerase (TIM): tpiA (M5D45_04580).
2) D-Glyceraldehyde 3-phosphate <=> 3-Phospho-D-glyceroyl phosphate. D-Glyceraldehyde 3-phosphate + Orthophosphate + NAD+ <=> 3-Phospho-D-glyceroyl phosphate + NADH + H+ (R01061, EC 1.2.1.12). Catalysed by glyceraldehyde 3-phosphate dehydrogenase (phosphorylating): gap (M5D45_14285).
3) 3-Phospho-D-glyceroyl phosphate <=> 3-Phospho-D-glycerate. ATP + 3-Phospho-D-glycerate <=> ADP + 3-Phospho-D-glyceroyl phosphate (R01512, EC 2.7.2.3). Catalysed by phosphoglycerate kinase: M5D45_02735.
4) 3-Phospho-D-glycerate <=> 2-Phospho-D-glycerate. 2-Phospho-D-glycerate <=> 3-Phospho-D-glycerate (R01518, EC 5.4.2.11). Catalysed by 2,3-bisphosphoglycerate-dependent phosphoglycerate mutase: gpmA (M5D45_01430); 2,3-bisphosphoglycerate-dependent phosphoglycerate mutase: M5D45_02270.
5) 2-Phospho-D-glycerate <=> Phosphoenolpyruvate. 2-Phospho-D-glycerate <=> Phosphoenolpyruvate + H2O (R00658, EC 4.2.1.11). Catalysed by enolase 1/2/3: eno (M5D45_05240), eno (M5D45_07760).
6) Phosphoenolpyruvate <=> Pyruvate. ATP + Pyruvate <=> ADP + Phosphoenolpyruvate (R00200, EC 2.7.1.40). Catalysed by pyruvate kinase: pyk (M5D45_02740), pyk (M5D45_07765), pyk (M5D45_16695).

[Threonine biosynthesis, aspartate => homoserine => threonine (module M00018, complete in this genome)]
1) L-Aspartate <=> 4-Phospho-L-aspartate. Reaction R00480 (M5D45_05420), as in step 1 of module M00016.
2) 4-Phospho-L-aspartate <=> L-Aspartate 4-semialdehyde. Reaction R02291 (asd), as in step 2 of module M00016.
3) L-Aspartate 4-semialdehyde <=> L-Homoserine. L-Homoserine + NAD+ <=> L-Aspartate 4-semialdehyde + NADH + H+ (R01773, EC 1.1.1.3). Catalysed by homoserine dehydrogenase: M5D45_09210. Alternatively: L-Homoserine + NADP+ <=> L-Aspartate 4-semialdehyde + NADPH + H+ (R01775, EC 1.1.1.3). Catalysed by homoserine dehydrogenase: M5D45_09210.
4) L-Homoserine <=> O-Phospho-L-homoserine. ATP + L-Homoserine <=> ADP + O-Phospho-L-homoserine (R01771, EC 2.7.1.39). Catalysed by homoserine kinase type II: M5D45_12165.
5) O-Phospho-L-homoserine <=> L-Threonine. O-Phospho-L-homoserine + H2O <=> L-Threonine + Orthophosphate (R01466, EC 4.2.3.1). Catalysed by threonine synthase: thrC (M5D45_09205).

[Nicotinate degradation, nicotinate => fumarate (module M00622, complete in this genome)]
1) Nicotinate <=> 6-Hydroxynicotinate. Nicotinate + H2O + 2 Ferricytochrome <=> 6-Hydroxynicotinate + 2 Ferrocytochrome + 2 H+ (R09473, EC 1.17.2.1). Catalysed by nicotinate dehydrogenase subunit A: M5D45_06885; nicotinate dehydrogenase subunit B: M5D45_06880, M5D45_06920.
2) 6-Hydroxynicotinate <=> 2,5-Dihydroxypyridine. 6-Hydroxynicotinate + NADH + Oxygen + H+ <=> 2,5-Dihydroxypyridine + NAD+ + CO2 + H2O (R08764, EC 1.14.13.114). Catalysed by 6-hydroxynicotinate 3-monooxygenase: M5D45_06890.
3) 2,5-Dihydroxypyridine <=> N-Formylmaleamic acid. 2,5-Dihydroxypyridine + Oxygen <=> N-Formylmaleamic acid (R09125, EC 1.13.11.9). Catalysed by 2,5-dihydroxypyridine 5,6-dioxygenase: M5D45_06905.
4) N-Formylmaleamic acid <=> Maleamate. N-Formylmaleamic acid + H2O <=> Maleamate + Formate (R09126, EC 3.5.1.106). Catalysed by N-formylmaleamate deformylase: M5D45_06900.
5) Maleamate <=> Maleic acid. Maleic acid + Ammonia <=> Maleamate + H2O (R03540, EC 3.5.1.107). Catalysed by maleamate amidohydrolase: M5D45_06910.
6) Maleic acid <=> Fumarate (R01087, EC 5.2.1.1). Catalysed by maleate isomerase: M5D45_06895, M5D45_19895.

[Pyrimidine deoxyribonucleotide biosynthesis, UDP => dTTP (module M00938, complete in this genome)]
1) UDP <=> dUDP. Reaction R02018 (M5D45_10160, M5D45_14505, M5D45_14500), as in step 7 of module M00053.
2) dUDP <=> dUTP. Reaction R02331 (ndk), as in step 8 of module M00053.
3) dUTP <=> dUMP. dUTP + H2O <=> dUMP + Diphosphate (R02100, EC 3.6.1.23). Catalysed by dUTP diphosphatase: dut (M5D45_13795).
4) dUMP <=> dTMP. dUMP + 5,10-Methylenetetrahydrofolate <=> Dihydrofolate + dTMP (R02101, EC 2.1.1.45). Catalysed by thymidylate synthase: M5D45_11940.
5) dTMP <=> dTDP. ATP + dTMP <=> ADP + dTDP (R02094, EC 2.7.4.9). Catalysed by dTMP kinase: tmk (M5D45_07310).
6) dTDP <=> dTTP. ATP + dTDP <=> ADP + dTTP (R02093, EC 2.7.4.6). Catalysed by nucleoside-diphosphate kinase: ndk.

[Adenine ribonucleotide degradation, AMP => Urate (module M00958, complete in this genome)]
1) AMP <=> IMP. Reaction R00181. No gene is listed for this step.
2) IMP <=> Inosine. IMP + H2O <=> Inosine + Orthophosphate (R01126, EC 3.1.3.5). Catalysed by 5'/3'-nucleotidase: surE (M5D45_10100).
3) From the substrate of step 1: AMP <=> Adenosine. AMP + H2O <=> Adenosine + Orthophosphate (R00183, EC 3.1.3.5). Catalysed by 5'/3'-nucleotidase: surE.
4) Adenosine <=> Inosine. Adenosine + H2O <=> Inosine + Ammonia (R01560, EC 3.5.4.4). Catalysed by purine-nucleoside/S-methyl-5'-thioadenosine phosphorylase / adenosine deaminase: pgeF (M5D45_06245).
5) Inosine <=> Hypoxanthine. Inosine + Orthophosphate <=> Hypoxanthine + alpha-D-Ribose 1-phosphate (R01863, EC 2.4.2.1). Catalysed by purine-nucleoside/S-methyl-5'-thioadenosine phosphorylase / adenosine deaminase: pgeF; purine/pyrimidine-nucleoside phosphorylase: M5D45_13865.
6) Hypoxanthine <=> Xanthine. Hypoxanthine + NAD+ + H2O <=> Xanthine + NADH + H+ (R01768, EC 1.17.1.4). Catalysed by xanthine dehydrogenase molybdenum-binding subunit: M5D45_28680; xanthine dehydrogenase YagR molybdenum-binding subunit: M5D45_25400, M5D45_25485, M5D45_27595; xanthine dehydrogenase YagS FAD-binding subunit: M5D45_25395, M5D45_25490, M5D45_27590; xanthine dehydrogenase small subunit: xdhA (M5D45_04430); xanthine dehydrogenase large subunit: xdhB (M5D45_04425); xanthine dehydrogenase YagT iron-sulfur-binding subunit: paoA (M5D45_25390), M5D45_25495, paoA (M5D45_27585).
7) Xanthine <=> Urate. Xanthine + NAD+ + H2O <=> Urate + NADH + H+ (R02103, EC 1.17.1.4). Catalysed by xanthine dehydrogenase molybdenum-binding subunit: M5D45_28680; xanthine dehydrogenase YagR molybdenum-binding subunit: M5D45_25400, M5D45_25485, M5D45_27595; xanthine dehydrogenase YagS FAD-binding subunit: M5D45_25395, M5D45_25490, M5D45_27590; xanthine dehydrogenase small subunit: xdhA; xanthine dehydrogenase large subunit: xdhB; xanthine dehydrogenase YagT iron-sulfur-binding subunit: paoA, M5D45_25495.

[Guanine ribonucleotide biosynthesis, IMP => GDP,GTP (module M00050, complete in this genome)]
1) IMP <=> Xanthosine 5'-phosphate. IMP + NAD+ + H2O <=> Xanthosine 5'-phosphate + NADH + H+ (R01130, EC 1.1.1.205). Catalysed by IMP dehydrogenase: guaB (M5D45_08475).
2) Xanthosine 5'-phosphate <=> GMP. ATP + Xanthosine 5'-phosphate + Ammonia <=> AMP + Diphosphate + GMP (R01230, EC 6.3.5.2). Catalysed by GMP synthase (glutamine-hydrolysing): M5D45_08390, guaA (M5D45_08465). Alternatively: ATP + Xanthosine 5'-phosphate + L-Glutamine + H2O <=> AMP + Diphosphate + GMP + L-Glutamate (R01231, EC 6.3.5.2). Catalysed by GMP synthase (glutamine-hydrolysing): M5D45_08390, guaA.
3) GMP <=> GDP. ATP + GMP <=> ADP + GDP (R00332, EC 2.7.4.8). Catalysed by guanylate kinase: gmk (M5D45_04035).
4) GDP <=> GTP. ATP + GDP <=> ADP + GTP (R00330, EC 2.7.4.6). Catalysed by nucleoside-diphosphate kinase: ndk.

[Pyrimidine ribonucleotide biosynthesis, UMP => UDP/UTP,CDP/CTP (module M00052, complete in this genome)]
1) UMP <=> UDP. ATP + UMP <=> ADP + UDP (R00158, EC 2.7.4.22). Catalysed by uridylate kinase: pyrH (M5D45_08590).
2) UDP <=> UTP. ATP + UDP <=> ADP + UTP (R00156, EC 2.7.4.6). Catalysed by nucleoside-diphosphate kinase: ndk.
3) UTP <=> CTP. ATP + UTP + Ammonia <=> ADP + Orthophosphate + CTP (R00571, EC 6.3.4.2). Catalysed by CTP synthase: M5D45_05225. Alternatively: ATP + UTP + L-Glutamine + H2O <=> ADP + Orthophosphate + CTP + L-Glutamate (R00573, EC 6.3.4.2). Catalysed by CTP synthase: M5D45_05225.
4) CTP <=> CDP. ATP + CDP <=> ADP + CTP (R00570, EC 2.7.4.6). Catalysed by nucleoside-diphosphate kinase: ndk.

[ADP-LDmanHep biosynthesis, sedoheptulose-7P => ADP-LDmanHep (module M00064, complete in this genome)]
1) Sedoheptulose 7-phosphate <=> D-glycero-beta-D-manno-Heptose 7-phosphate (R05645, EC 5.3.1.28). Catalysed by D-sedoheptulose 7-phosphate isomerase: M5D45_16580.
2) D-glycero-beta-D-manno-Heptose 7-phosphate <=> D-glycero-beta-D-manno-Heptose 1,7-bisphosphate. ATP + D-glycero-beta-D-manno-Heptose 7-phosphate <=> ADP + D-glycero-beta-D-manno-Heptose 1,7-bisphosphate (R05646, EC 2.7.1.167). Catalysed by D-glycero-beta-D-manno-heptose-7-phosphate kinase: rfaE1 (M5D45_03615).
3) D-glycero-beta-D-manno-Heptose 1,7-bisphosphate <=> D-glycero-beta-D-manno-Heptose 1-phosphate. D-glycero-beta-D-manno-Heptose 1,7-bisphosphate + H2O <=> D-glycero-beta-D-manno-Heptose 1-phosphate + Orthophosphate (R05647, EC 3.1.3.82). Catalysed by D-glycero-D-manno-heptose 1,7-bisphosphate phosphatase: gmhB (M5D45_02405).
4) D-glycero-beta-D-manno-Heptose 1-phosphate <=> ADP-D-glycero-beta-D-manno-heptose. ATP + D-glycero-beta-D-manno-Heptose 1-phosphate <=> Diphosphate + ADP-D-glycero-beta-D-manno-heptose (R05644, EC 2.7.7.70). Catalysed by D-glycero-beta-D-manno-heptose 1-phosphate adenylyltransferase: rfaE2 (M5D45_00480).
5) ADP-D-glycero-beta-D-manno-heptose <=> ADP-L-glycero-beta-D-manno-heptose (R05176, EC 5.1.3.20). Catalysed by ADP-L-glycero-D-manno-heptose 6-epimerase: rfaD (M5D45_03620).

[Tyrosine degradation, tyrosine => homogentisate (module M00044, complete in this genome)]
1) L-Tyrosine <=> 3-(4-Hydroxyphenyl)pyruvate. L-Tyrosine + 2-Oxoglutarate <=> 3-(4-Hydroxyphenyl)pyruvate + L-Glutamate (R00734, EC 2.6.1.1, 2.6.1.57, 2.6.1.9). Catalysed by aspartate aminotransferase: M5D45_20160; histidinol-phosphate aminotransferase: hisC; aromatic-amino-acid transaminase: M5D45_05045, M5D45_26050.
2) 3-(4-Hydroxyphenyl)pyruvate <=> Homogentisate. 3-(4-Hydroxyphenyl)pyruvate + Oxygen <=> Homogentisate + CO2 (R02521, EC 1.13.11.27). Catalysed by 4-hydroxyphenylpyruvate dioxygenase: hppD (M5D45_26040).
3) Homogentisate <=> 4-Maleylacetoacetate. Homogentisate + Oxygen <=> 4-Maleylacetoacetate (R02519, EC 1.13.11.5). Catalysed by homogentisate 1,2-dioxygenase: hmgA (M5D45_22305).
4) 4-Maleylacetoacetate <=> 4-Fumarylacetoacetate (R03181, EC 5.2.1.2). Catalysed by maleylacetoacetate isomerase: maiA (M5D45_01580), maiA (M5D45_18805).
5) 4-Fumarylacetoacetate <=> Acetoacetate + Fumarate. Acetoacetate + Fumarate <=> 4-Fumarylacetoacetate + H2O (R01364, EC 3.7.1.2). Catalysed by fumarylacetoacetase: fahA (M5D45_22310); fumarylacetoacetate (FAA) hydrolase: M5D45_00505.

[Histidine degradation, histidine => N-formiminoglutamate => glutamate (module M00045, complete in this genome)]
1) L-Histidine <=> Urocanate. L-Histidine <=> Urocanate + Ammonia (R01168, EC 4.3.1.3). Catalysed by histidine ammonia-lyase: hutH (M5D45_13630).
2) Urocanate <=> 4-Imidazolone-5-propanoate. 4-Imidazolone-5-propanoate <=> Urocanate + H2O (R02914, EC 4.2.1.49). Catalysed by urocanate hydratase: M5D45_13625.
3) 4-Imidazolone-5-propanoate <=> N-Formimino-L-glutamate. 4-Imidazolone-5-propanoate + H2O <=> N-Formimino-L-glutamate (R02288, EC 3.5.2.7). Catalysed by imidazolonepropionase: hutI (M5D45_13615).
4) N-Formimino-L-glutamate <=> N-Formyl-L-glutamate. N-Formimino-L-glutamate + H2O <=> N-Formyl-L-glutamate + Ammonia (R02286, EC 3.5.3.13). Catalysed by formimidoylglutamate deiminase: M5D45_13610.
5) N-Formyl-L-glutamate <=> L-Glutamate. N-Formyl-L-glutamate + H2O <=> Formate + L-Glutamate (R00525, EC 3.5.1.68). Catalysed by N-formylglutamate deformylase: hutG (M5D45_13605).

[Pantothenate biosynthesis, valine/L-aspartate => pantothenate (module M00119, complete in this genome)]
1) L-Valine <=> 3-Methyl-2-oxobutanoic acid. Reaction R01214 (M5D45_02695), as in step 5 of module M00019.
2) 3-Methyl-2-oxobutanoic acid <=> 2-Dehydropantoate. 5,10-Methylenetetrahydrofolate + 3-Methyl-2-oxobutanoic acid + H2O <=> Tetrahydrofolate + 2-Dehydropantoate (R01226, EC 2.1.2.11). Catalysed by 3-methyl-2-oxobutanoate hydroxymethyltransferase: panB (M5D45_13950).
3) 2-Dehydropantoate <=> (R)-Pantoate. (R)-Pantoate + NADP+ <=> 2-Dehydropantoate + NADPH + H+ (R02472, EC 1.1.1.169). Catalysed by 2-dehydropantoate 2-reductase: M5D45_19830, M5D45_21865, M5D45_22190, panE (M5D45_22440).
4) New starting compound: L-Aspartate <=> beta-Alanine. L-Aspartate <=> beta-Alanine + CO2 (R00489, EC 4.1.1.11, 4.1.1.15). Catalysed by aspartate 1-decarboxylase: M5D45_14185; glutamate decarboxylase: M5D45_23760.
5) (R)-Pantoate + beta-Alanine <=> Pantothenate. ATP + (R)-Pantoate + beta-Alanine <=> AMP + Diphosphate + Pantothenate (R02473, EC 6.3.2.1). Catalysed by pantoate--beta-alanine ligase: panC (M5D45_13135).

[Pentose phosphate pathway, non-oxidative phase, fructose-6P => ribose-5P (module M00007, complete in this genome)]
1) D-Fructose 6-phosphate + D-Glyceraldehyde 3-phosphate <=> D-Erythrose 4-phosphate + D-Xylulose 5-phosphate (R01067, EC 2.2.1.1). Catalysed by transketolase: tkt (M5D45_14290).
2) D-Erythrose 4-phosphate + D-Fructose 6-phosphate <=> Sedoheptulose 7-phosphate + D-Glyceraldehyde 3-phosphate. Sedoheptulose 7-phosphate + D-Glyceraldehyde 3-phosphate <=> D-Erythrose 4-phosphate + D-Fructose 6-phosphate (R08575, EC 2.2.1.2). Catalysed by transaldolase: tal (M5D45_09950).
3) Sedoheptulose 7-phosphate + D-Glyceraldehyde 3-phosphate <=> D-Ribose 5-phosphate + D-Xylulose 5-phosphate (R01641, EC 2.2.1.1). Catalysed by transketolase: tkt.
4) D-Xylulose 5-phosphate <=> D-Ribulose 5-phosphate. D-Ribulose 5-phosphate <=> D-Xylulose 5-phosphate (R01529, EC 5.1.3.1). Catalysed by ribulose-phosphate 3-epimerase: rpe (M5D45_14935).
5) D-Ribulose 5-phosphate <=> D-Ribose 5-phosphate. D-Ribose 5-phosphate <=> D-Ribulose 5-phosphate (R01056, EC 5.3.1.6). Catalysed by ribose 5-phosphate isomerase A: rpiA (M5D45_09945).

[Coenzyme A biosynthesis, pantothenate => CoA (module M00120, complete in this genome)]
1) Pantothenate <=> D-4'-Phosphopantothenate. ATP + Pantothenate <=> ADP + D-4'-Phosphopantothenate (R03018, EC 2.7.1.33). Catalysed by type III pantothenate kinase: M5D45_00470.
2) D-4'-Phosphopantothenate <=> (R)-4'-Phosphopantothenoyl-L-cysteine. CTP + D-4'-Phosphopantothenate + L-Cysteine <=> CMP + Diphosphate + (R)-4'-Phosphopantothenoyl-L-cysteine (R04231, EC 6.3.2.5). Catalysed by phosphopantothenoylcysteine decarboxylase / phosphopantothenate---cysteine ligase: coaBC (M5D45_13785).
3) (R)-4'-Phosphopantothenoyl-L-cysteine <=> Pantetheine 4'-phosphate. (R)-4'-Phosphopantothenoyl-L-cysteine <=> Pantetheine 4'-phosphate + CO2 (R03269, EC 4.1.1.36). Catalysed by phosphopantothenoylcysteine decarboxylase / phosphopantothenate---cysteine ligase: coaBC.
4) Pantetheine 4'-phosphate <=> Dephospho-CoA. ATP + Pantetheine 4'-phosphate <=> Diphosphate + Dephospho-CoA (R03035, EC 2.7.7.3). Catalysed by pantetheine-phosphate adenylyltransferase: coaD (M5D45_01610).
5) Dephospho-CoA <=> CoA. ATP + Dephospho-CoA <=> ADP + CoA (R00130, EC 2.7.1.24). Catalysed by dephospho-CoA kinase: coaE (M5D45_14620).

[Biotin biosynthesis, pimeloyl-ACP/CoA => biotin (module M00123, complete in this genome)]
1) Pimeloyl-[acyl-carrier protein] <=> 8-Amino-7-oxononanoate. Pimeloyl-[acyl-carrier protein] + L-Alanine <=> 8-Amino-7-oxononanoate + Acyl-carrier protein + CO2 (R10124, EC 2.3.1.47). Catalysed by 8-amino-7-oxononanoate synthase: bioF (M5D45_00685).
2) New starting compound: Pimeloyl-CoA <=> 8-Amino-7-oxononanoate. Pimeloyl-CoA + L-Alanine <=> 8-Amino-7-oxononanoate + CoA + CO2 (R03210, EC 2.3.1.47). Catalysed by 8-amino-7-oxononanoate synthase: bioF.
3) 8-Amino-7-oxononanoate <=> 7,8-Diaminononanoate. S-Adenosyl-L-methionine + 8-Amino-7-oxononanoate <=> S-Adenosyl-4-methylthio-2-oxobutanoate + 7,8-Diaminononanoate (R03231, EC 2.6.1.62). Catalysed by adenosylmethionine---8-amino-7-oxononanoate aminotransferase: bioA (M5D45_00680).
4) 7,8-Diaminononanoate <=> Dethiobiotin. ATP + 7,8-Diaminononanoate + CO2 <=> ADP + Orthophosphate + Dethiobiotin (R03182, EC 6.3.3.3). Catalysed by dethiobiotin synthetase: bioD (M5D45_00690).
5) Dethiobiotin <=> Biotin. Dethiobiotin + Sulfur donor + 2 S-Adenosyl-L-methionine + 2 e- + 2 H+ <=> Biotin + 2 L-Methionine + 2 5'-Deoxyadenosine (R01078, EC 2.8.1.6). Catalysed by biotin synthase: bioB (M5D45_00695).

[Molybdenum cofactor biosynthesis, GTP => molybdenum cofactor (module M00880, complete in this genome)]
1) GTP <=> (8S)-3',8-Cyclo-7,8-dihydroguanosine 5'-triphosphate. GTP + S-Adenosyl-L-methionine + Reduced acceptor <=> (8S)-3',8-Cyclo-7,8-dihydroguanosine 5'-triphosphate + 5'-Deoxyadenosine + L-Methionine + Acceptor (R09394, EC 4.1.99.22). Catalysed by GTP 3',8-cyclase: moaA (M5D45_11375).
2) (8S)-3',8-Cyclo-7,8-dihydroguanosine 5'-triphosphate <=> Precursor Z. (8S)-3',8-Cyclo-7,8-dihydroguanosine 5'-triphosphate + H2O <=> Precursor Z + Diphosphate (R11372, EC 4.6.1.17). Catalysed by cyclic pyranopterin monophosphate synthase: moaC (M5D45_02660).
3) Precursor Z <=> Molybdopterin. Precursor Z + 2 Thiocarboxy-[sulfur-carrier protein] <=> Molybdopterin + 2 Sulfur-carrier protein (R09395, EC 2.8.1.12). Catalysed by molybdopterin synthase catalytic subunit: M5D45_09190.
4) Molybdopterin <=> Adenylated molybdopterin. ATP + Molybdopterin <=> Diphosphate + Adenylated molybdopterin (R09726, EC 2.7.7.75). Catalysed by molybdopterin adenylyltransferase: mog (M5D45_11960).
5) Adenylated molybdopterin <=> Molybdoenzyme molybdenum cofactor. Adenylated molybdopterin + Molybdate <=> Molybdoenzyme molybdenum cofactor + AMP + H2O (R09735, EC 2.10.1.1). Catalysed by molybdopterin molybdotransferase: M5D45_09200, M5D45_11385.

[GABA (gamma-Aminobutyrate) shunt (module M00027, complete in this genome)]
1) L-Glutamate <=> 4-Aminobutanoate. L-Glutamate <=> 4-Aminobutanoate + CO2 (R00261, EC 4.1.1.15). Catalysed by glutamate decarboxylase: M5D45_23760.
2) 4-Aminobutanoate <=> Succinate semialdehyde. 4-Aminobutanoate + 2-Oxoglutarate <=> Succinate semialdehyde + L-Glutamate (R01648, EC 2.6.1.19). Catalysed by 4-aminobutyrate aminotransferase: M5D45_22495.
3) Succinate semialdehyde <=> Succinate. Succinate semialdehyde + NAD+ + H2O <=> Succinate + NADH + H+ (R00713, EC 1.2.1.16). Catalysed by succinate-semialdehyde dehydrogenase / glutarate-semialdehyde dehydrogenase: M5D45_20525, M5D45_21045, M5D45_23410, M5D45_24685, M5D45_25800, M5D45_26845. Alternatively: Succinate semialdehyde + NADP+ + H2O <=> Succinate + NADPH + H+ (R00714, EC 1.2.1.16, 1.2.1.79). Catalysed by succinate-semialdehyde dehydrogenase / glutarate-semialdehyde dehydrogenase: M5D45_20525, M5D45_21045, M5D45_23410, M5D45_24685, M5D45_25800, M5D45_26845.

[Adenine ribonucleotide biosynthesis, IMP => ADP,ATP (module M00049, complete in this genome)]
1) IMP <=> N6-(1,2-Dicarboxyethyl)-AMP. GTP + IMP + L-Aspartate <=> GDP + Orthophosphate + N6-(1,2-Dicarboxyethyl)-AMP (R01135, EC 6.3.4.4). Catalysed by adenylosuccinate synthase: M5D45_09990.
2) N6-(1,2-Dicarboxyethyl)-AMP <=> AMP. N6-(1,2-Dicarboxyethyl)-AMP <=> Fumarate + AMP (R01083, EC 4.3.2.2). Catalysed by adenylosuccinate lyase: purB.
3) AMP <=> ADP. ATP + AMP <=> 2 ADP (R00127, EC 2.7.4.3). Catalysed by adenylate kinase: adk (M5D45_02895).
4) ADP <=> ATP. ATP + NDP <=> ADP + Nucleoside triphosphate (R00331, EC 2.7.4.6). Catalysed by nucleoside-diphosphate kinase: ndk.

[Entner-Doudoroff pathway, glucose-6P => glyceraldehyde-3P + pyruvate (module M00008, complete in this genome)]
1) beta-D-Glucose 6-phosphate <=> D-Glucono-1,5-lactone 6-phosphate. beta-D-Glucose 6-phosphate + NADP+ <=> D-Glucono-1,5-lactone 6-phosphate + NADPH + H+ (R02736, EC 1.1.1.363, 1.1.1.49). Catalysed by glucose-6-phosphate 1-dehydrogenase: zwf (M5D45_28920).
2) D-Glucono-1,5-lactone 6-phosphate <=> 6-Phospho-D-gluconate. D-Glucono-1,5-lactone 6-phosphate + H2O <=> 6-Phospho-D-gluconate (R02035, EC 3.1.1.31). Catalysed by 6-phosphogluconolactonase: pgl (M5D45_28915).
3) 6-Phospho-D-gluconate <=> 2-Dehydro-3-deoxy-6-phospho-D-gluconate. 6-Phospho-D-gluconate <=> 2-Dehydro-3-deoxy-6-phospho-D-gluconate + H2O (R02036, EC 4.2.1.12). Catalysed by phosphogluconate dehydratase: edd (M5D45_05190), edd (M5D45_28925).
4) 2-Dehydro-3-deoxy-6-phospho-D-gluconate <=> D-Glyceraldehyde 3-phosphate + Pyruvate (R05605, EC 4.1.2.14). Catalysed by 2-dehydro-3-deoxyphosphogluconate aldolase / (4S)-4-hydroxy-2-oxoglutarate aldolase: M5D45_24390.

[Glycine cleavage system (module M00621, complete in this genome)]
1) Glycine + Lipoylprotein <=> [Protein]-S8-aminomethyldihydrolipoyllysine + CO2 (R03425, EC 1.4.4.2). Catalysed by glycine cleavage system P protein (glycine dehydrogenase): gcvP (M5D45_16995).
2) [Protein]-S8-aminomethyldihydrolipoyllysine + Tetrahydrofolate <=> Dihydrolipoylprotein + 5,10-Methylenetetrahydrofolate + Ammonia (R04125, EC 2.1.2.10). Catalysed by glycine cleavage system T protein (aminomethyltransferase): gcvT (M5D45_16985).
3) Dihydrolipoylprotein <=> Lipoylprotein. Dihydrolipoylprotein + NAD+ <=> Lipoylprotein + NADH + H+ (R03815, EC 1.8.1.4). Catalysed by dihydrolipoyl dehydrogenase: lpdA, M5D45_25805.
4) From the substrate of step 2: Glycine + Tetrahydrofolate <=> Ammonia + 5,10-Methylenetetrahydrofolate. Glycine + Tetrahydrofolate + NAD+ <=> 5,10-Methylenetetrahydrofolate + Ammonia + CO2 + NADH + H+ (R01221, EC 1.4.1.27). Catalysed by glycine cleavage system P protein (glycine dehydrogenase): gcvP; dihydrolipoyl dehydrogenase: lpdA, M5D45_25805; glycine cleavage system T protein (aminomethyltransferase): gcvT; glycine cleavage system H protein: gcvH (M5D45_16990).

[Dissimilatory nitrate reduction, nitrate => ammonia (module M00530, complete in this genome)]
1) Nitrate <=> Nitrite. Nitrite + Acceptor + H2O <=> Nitrate + Reduced acceptor (R00798, EC 1.7.99.-). Catalysed by nitrate reductase / nitrite oxidoreductase, alpha subunit: M5D45_21105; nitrate reductase / nitrite oxidoreductase, beta subunit: narH (M5D45_21100); assimilatory nitrate reductase catalytic subunit: M5D45_25065; nitrate reductase gamma subunit: narI (M5D45_21090); nitrate reductase (cytochrome): napA (M5D45_07655); nitrate reductase (cytochrome), electron transfer subunit: M5D45_07650. Alternatively: Nitrate + Hydroquinone <=> Nitrite + Quinone + H2O (R09497, EC 1.7.5.1). Catalysed by nitrate reductase / nitrite oxidoreductase, alpha subunit: M5D45_21105; nitrate reductase / nitrite oxidoreductase, beta subunit: narH; nitrate reductase gamma subunit: narI. Alternatively: 2 Ferrocytochrome + Nitrate <=> 2 Ferricytochrome + Nitrite + H2O (R03071, EC 1.9.6.1). Catalysed by nitrate reductase (cytochrome): napA.
2) Nitrite <=> Ammonia. Ammonia + 3 NAD+ + 2 H2O <=> Nitrite + 3 NADH + 3 H+ (R00787, EC 1.7.1.15, 1.7.1.4). Catalysed by nitrite reductase (NADH) large subunit: nirB (M5D45_25050); nitrite reductase (NADH) small subunit: nirD (M5D45_25055); nitrite reductase [NAD(P)H] large subunit: M5D45_25060.

[Leucine biosynthesis, 2-oxoisovalerate => 2-oxoisocaproate (module M00432, complete in this genome)]
1) 3-Methyl-2-oxobutanoic acid + Acetyl-CoA <=> alpha-Isopropylmalate. alpha-Isopropylmalate + CoA <=> Acetyl-CoA + 3-Methyl-2-oxobutanoic acid + H2O (R01213, EC 2.3.3.13). Catalysed by 2-isopropylmalate synthase: M5D45_04550, leuA (M5D45_18115).
2) alpha-Isopropylmalate => (2R,3S)-3-Isopropylmalate. alpha-Isopropylmalate <=> 2-Isopropylmaleate + H2O (R03968, EC 4.2.1.33). Catalysed by 3-isopropylmalate/(R)-2-methylmalate dehydratase large subunit: leuC (M5D45_06815), leuC (M5D45_11555), M5D45_18015, M5D45_20150, M5D45_20490, leuC (M5D45_22535); 3-isopropylmalate/(R)-2-methylmalate dehydratase small subunit: leuD (M5D45_11545), M5D45_18010, M5D45_20495, leuD (M5D45_22530). Then: (2R,3S)-3-Isopropylmalate <=> 2-Isopropylmaleate + H2O (R04001, EC 4.2.1.33). Catalysed by 3-isopropylmalate/(R)-2-methylmalate dehydratase large subunit: leuC, M5D45_18015, M5D45_20150, M5D45_20490; 3-isopropylmalate/(R)-2-methylmalate dehydratase small subunit: leuD, M5D45_18010, M5D45_20495.
3) (2R,3S)-3-Isopropylmalate <=> 4-Methyl-2-oxopentanoate. (2R,3S)-3-Isopropylmalate + NAD+ <=> (2S)-2-Isopropyl-3-oxosuccinate + NADH + H+ (R04426, EC 1.1.1.85). Catalysed by 3-isopropylmalate dehydrogenase: leuB (M5D45_11540). Then: 4-Methyl-2-oxopentanoate + CO2 <=> (2S)-2-Isopropyl-3-oxosuccinate (R01652). Non-enzymatic.

[Fatty acid biosynthesis, initiation (module M00082, complete in this genome)]
1) Acetyl-CoA <=> Malonyl-CoA. ATP + Acetyl-CoA + HCO3- <=> ADP + Orthophosphate + Malonyl-CoA (R00742, EC 6.4.1.2). Catalysed by acetyl-CoA carboxylase, biotin carboxylase subunit: M5D45_07745, accC (M5D45_14415); acetyl-CoA carboxylase carboxyl transferase subunit alpha: M5D45_05410; acetyl-CoA carboxylase carboxyl transferase subunit beta: accD (M5D45_11500); acetyl-CoA carboxylase biotin carboxyl carrier protein: accB (M5D45_14410).
2) Malonyl-CoA <=> Malonyl-[acyl-carrier protein]. Malonyl-CoA + Acyl-carrier protein <=> CoA + Malonyl-[acyl-carrier protein] (R01626, EC 2.3.1.39). Catalysed by [acyl-carrier-protein] S-malonyltransferase: fabD (M5D45_11315), fabD (M5D45_15870).
3) From the substrate of step 1: Acetyl-CoA <=> Acetyl-[acyl-carrier protein]. Reaction R01624. No gene is listed for this step.
4) Acetyl-[acyl-carrier protein] + Malonyl-[acyl-carrier protein] <=> Acetoacetyl-[acp]. Reaction R04355 (M5D45_22380, fabF, M5D45_15785, M5D45_22395), as in step 1 of module M00083.
  Alternative to steps 3-4: Acetyl-CoA + Malonyl-[acyl-carrier protein] <=> Acetoacetyl-[acp]. Acetyl-CoA + Malonyl-[acyl-carrier protein] <=> Acetoacetyl-[acp] + CoA + CO2 (R10707, EC 2.3.1.180). Catalysed by 3-oxoacyl-[acyl-carrier-protein] synthase III: M5D45_11320.

[dTDP-L-Rha biosynthesis, Glc-1P => dTDP-L-Rha (module M00793, complete in this genome)]
1) D-Glucose 1-phosphate <=> dTDP-glucose. dTTP + D-Glucose 1-phosphate <=> Diphosphate + dTDP-glucose (R02328, EC 2.7.7.24). Catalysed by glucose-1-phosphate thymidylyltransferase: rfbA (M5D45_12920), rfbA (M5D45_28315).
2) dTDP-glucose <=> dTDP-4-oxo-6-deoxy-D-glucose. dTDP-glucose <=> dTDP-4-oxo-6-deoxy-D-glucose + H2O (R06513, EC 4.2.1.46). Catalysed by dTDP-glucose 4,6-dehydratase: rfbB (M5D45_12930), rfbB (M5D45_28375).
3) dTDP-4-oxo-6-deoxy-D-glucose <=> dTDP-4-dehydro-beta-L-rhamnose (R06514, EC 5.1.3.13). Catalysed by dTDP-4-dehydrorhamnose 3,5-epimerase: rfbC (M5D45_12915), rfbC (M5D45_19490), rfbC (M5D45_28385).
4) dTDP-4-dehydro-beta-L-rhamnose <=> dTDP-L-rhamnose. dTDP-L-rhamnose + NADP+ <=> dTDP-4-dehydro-beta-L-rhamnose + NADPH + H+ (R02777, EC 1.1.1.133). Catalysed by dTDP-4-dehydrorhamnose reductase: rfbD (M5D45_12925), rfbD (M5D45_28380).

[Lipoic acid biosynthesis, plants and bacteria, octanoyl-ACP => dihydrolipoyl-E2/H (module M00881, complete in this genome)]
1) Octanoyl-[acp] <=> [Lipoyl-carrier protein E2]-N6-octanoyl-L-lysine. Octanoyl-[acp] + Lipoyl-carrier protein E2 <=> [Lipoyl-carrier protein E2]-N6-octanoyl-L-lysine + Acyl-carrier protein (R12427, EC 2.3.1.181). Catalysed by lipoyl(octanoyl) transferase: lipB (M5D45_00400).
2) [Lipoyl-carrier protein E2]-N6-octanoyl-L-lysine <=> Enzyme N6-(dihydrolipoyl)lysine. [Lipoyl-carrier protein E2]-N6-octanoyl-L-lysine + [Fe-S] cluster scaffold protein carrying a [4Fe-4S]2+ cluster + 2 S-Adenosyl-L-methionine + 2 Reduced [2Fe-2S] ferredoxin + 8 H+ <=> Enzyme N6-(dihydrolipoyl)lysine + [Fe-S] cluster scaffold protein + 2 Hydrogen sulfide + 4 Fe2+ + 2 L-Methionine + 2 5'-Deoxyadenosine + 2 Oxidized [2Fe-2S] ferredoxin (R12423, EC 2.8.1.8). Catalysed by lipoyl synthase: lipA (M5D45_00405).
3) From the substrate of step 1: Octanoyl-[acp] <=> [Glycine cleavage system H]-N6-octanoyl-L-lysine. Octanoyl-[acp] + Glycine cleavage system H <=> [Glycine cleavage system H]-N6-octanoyl-L-lysine + Acyl-carrier protein (R12428, EC 2.3.1.181). Catalysed by lipoyl(octanoyl) transferase: lipB.
4) [Glycine cleavage system H]-N6-octanoyl-L-lysine <=> Dihydrolipoylprotein. [Glycine cleavage system H]-N6-octanoyl-L-lysine + [Fe-S] cluster scaffold protein carrying a [4Fe-4S]2+ cluster + 2 S-Adenosyl-L-methionine + 2 Reduced [2Fe-2S] ferredoxin + 8 H+ <=> Dihydrolipoylprotein + [Fe-S] cluster scaffold protein + 2 Hydrogen sulfide + 4 Fe2+ + 2 L-Methionine + 2 5'-Deoxyadenosine + 2 Oxidized [2Fe-2S] ferredoxin (R12424, EC 2.8.1.8). Catalysed by lipoyl synthase: lipA.

[Guanine ribonucleotide degradation, GMP => Urate (module M00959, complete in this genome)]
1) GMP <=> Guanosine. GMP + H2O <=> Guanosine + Orthophosphate (R01227, EC 3.1.3.5). Catalysed by 5'/3'-nucleotidase: surE.
2) Guanosine <=> Guanine. Guanosine + Orthophosphate <=> Guanine + alpha-D-Ribose 1-phosphate (R02147, EC 2.4.2.1). Catalysed by purine-nucleoside/S-methyl-5'-thioadenosine phosphorylase / adenosine deaminase: pgeF; purine/pyrimidine-nucleoside phosphorylase: M5D45_13865.
3) Guanine <=> Xanthine. Guanine + H2O <=> Xanthine + Ammonia (R01676, EC 3.5.4.3). Catalysed by guanine deaminase: guaD (M5D45_04410).
